Pyruvate metabolism in an organism or community that the file does not name
Subsystem of bin17.fa_assembly.RAST.mdl (vicru93/Community-scale-metabolic-modelling-in-AD), a genome-scale metabolic model of an organism or community that the file does not name. It holds 4 reactions and 8 genes.
The model file names no subsystems; reactions are grouped by the subsystem or pathway that their identifiers have in BiGG, VMH, KEGG or MetaCyc, so a group may be only a fragment of its pathway.

reaction | equation | compartment | EC | gene rule | PMID
rxn00500_c0: (R)-Lactate:NAD+ oxidoreductase | NAD + D-Lactate <=> NADH + Pyruvate + H+ | cytosol | 1.1.1.28 | bin17.fa_assembly.RAST.CDS.1334 and bin17.fa_assembly.RAST.CDS.1334_mRNA | -
rxn00157_c0: Acetyl-CoA:formate C-acetyltransferase | CoA + Pyruvate => Acetyl-CoA + Formate | cytosol | 2.3.1.54 | bin17.fa_assembly.RAST.CDS.682_mRNA and bin17.fa_assembly.RAST.CDS.682 | -
rxn00161_c0: (S)-Malate:NADP+ oxidoreductase(oxaloacetate-decarboxylating) | NADP + L-Malate => NADPH + CO2 + Pyruvate | cytosol | 1.1.1.40 | bin17.fa_assembly.RAST.CDS.947 and bin17.fa_assembly.RAST.CDS.947_mRNA | -
rxn01834_c0: (R)-S-Lactoylglutathione methylglyoxal-lyase (isomerizing) | (R)-S-Lactoylglutathione <=> GSH + 2-Oxopropanal | cytosol | 4.4.1.5 | bin17.fa_assembly.RAST.CDS.2023 and bin17.fa_assembly.RAST.CDS.2023_mRNA | -